The Consensus Genome-Scale Metabolic Model of Yeast (hongzhonglu/digital_cell_course): Nicotinate and nicotinamide metabolism
Organism: Saccharomyces cerevisiae S288C
17 reactions and 16 genes.

1. NAD diphosphatase, EC 3.6.1.22
   H2O + NAD → AMP + 2 H+ + NMN  (peroxisome)
   Genes: NPY1
   KEGG R00103; MetaNetX MNXR101861

2. NAD kinase, EC 2.7.1.23, 2.7.1.86
   ATP + NAD → ADP + H+ + NADP(+)  (cytoplasm)
   Genes: YEF1 or UTR1
   Evidence: PMID 15978040
   KEGG R00104; MetaNetX MNXR101882

3. NAD kinase, EC 2.7.1.23, 2.7.1.86
   ATP + NAD → ADP + H+ + NADP(+)  (mitochondrion)
   Genes: YEF1 or UTR1 or POS5
   Evidence: PMID 15978040
   KEGG R00104; MetaNetX MNXR101882

4. NAD nucleosidase nuclear, EC 3.5.1.-
   H2O + NAD → ADP-ribose + H+ + nicotinamide  (nucleus)
   Genes: SIR2 or HST4 or HST1 or HST3 or HST2
   Evidence: PMID 17482543
   KEGG R00102; MetaNetX MNXR101888

5. NAD synthase, EC 6.3.5.1
   ATP + deamido-NAD(+) + H2O + L-glutamine ⇌ AMP + diphosphate + H+ + L-glutamate + NAD  (nucleus)
   Genes: QNS1
   Evidence: PMID 12771147
   KEGG R00257; MetaNetX MNXR97678

6. NADH kinase, EC 2.7.1.23, 2.7.1.86
   ATP + NADH → ADP + H+ + NADPH  (cytoplasm)
   Genes: YEF1 or UTR1
   Evidence: PMID 15978040
   KEGG R00105; MetaNetX MNXR106390

7. NADH kinase mitochondrial, EC 2.7.1.23, 2.7.1.86
   ATP + NADH → ADP + H+ + NADPH  (mitochondrion)
   Genes: YEF1 or UTR1 or POS5
   Evidence: PMID 15978040
   KEGG R00105; MetaNetX MNXR106390

8. NAPRtase, EC 6.3.4.21
   ATP + H+ + nicotinate + PRPP → ADP + diphosphate + nicotinic acid D-ribonucleotide + phosphate  (mitochondrion)
   Genes: NPT1
   KEGG R01724; MetaNetX MNXR101909

9. nicotinamidase, EC 3.5.1.19
   H2O + nicotinamide → ammonium + nicotinate  (cytoplasm)
   Genes: PNC1
   KEGG R01268; MetaNetX MNXR101977

10. NAPRtase, EC 6.3.4.21
   ATP + H+ + nicotinate + PRPP → ADP + diphosphate + nicotinic acid D-ribonucleotide + phosphate  (cytoplasm)
   Genes: NPT1
   KEGG R01724; MetaNetX MNXR101909

11. nicotinate-nucleotide adenylyltransferase, EC 2.7.7.1, 2.7.7.18
   ATP + H+ + nicotinic acid D-ribonucleotide → deamido-NAD(+) + diphosphate  (cytoplasm)
   Genes: NMA2 or NMA1
   Evidence: PMID 15078171
   KEGG R03005; MetaNetX MNXR101978

12. NAD synthase, EC 6.3.5.1
   ATP + deamido-NAD(+) + H2O + L-glutamine → AMP + diphosphate + H+ + L-glutamate + NAD  (cytoplasm)
   Genes: QNS1
   Evidence: PMID 12771147
   KEGG R00257; MetaNetX MNXR97678

13. nicotinamide-nucleotide adenylyltransferase, EC 2.7.7.1, 2.7.7.18
   ATP + H+ + NMN → diphosphate + NAD  (cytoplasm)
   Genes: POF1 or NMA1
   Evidence: PMID 15078171
   KEGG R00137; MetaNetX MNXR95841

14. nicotinamide-nucleotide adenylyltransferase, EC 2.7.7.1, 2.7.7.18
   ATP + H+ + NMN → diphosphate + NAD  (nucleus)
   Genes: NMA2 or NMA1
   Evidence: PMID 15078171
   KEGG R00137; MetaNetX MNXR95841

15. nicotinate-nucleotide diphosphorylase (carboxylating), EC 2.4.2.19
   2 H+ + PRPP + quinolinate → CO2 + diphosphate + nicotinic acid D-ribonucleotide  (cytoplasm)
   Genes: BNA6
   KEGG R03348; MetaNetX MNXR101980

16. nicotinate-nucleotide diphosphorylase (carboxylating), EC 2.4.2.19
   2 H+ + PRPP + quinolinate → CO2 + diphosphate + nicotinic acid D-ribonucleotide  (mitochondrion)
   Genes: BNA6
   KEGG R03348; MetaNetX MNXR101980

17. deamino-NAD diphosphatase, EC 3.6.1.22
   H2O + deamido-NAD(+) → AMP + 2 H+ + nicotinic acid D-ribonucleotide  (peroxisome)
   Genes: NPY1
   KEGG R03004; MetaNetX MNXR190936
   Note: New rxns from databases curation (PR #304)